iHsaEC21_clean (MSBIDynamics/HMPV-Host-VBOF): Tryptophan metabolism
Organism: an organism or community that the file does not name
16 reactions and 21 genes.
The model file names no subsystems; reactions are grouped by the subsystem or pathway that their identifiers have in BiGG, VMH, KEGG or MetaCyc, so a group may be only a fragment of its pathway.

- H2O + (2Z,4E)-2-amino-6-oxohexa-2,4-dienoate + NAD+ <=> (2Z,4E)-2-aminomuconate + NADH + 2 H+ in the CCO-CYTOSOL. 1.2.1.32-RXN, encoded by ALDH8A1.
- H2O + (indol-3-yl)acetaldehyde + NAD+ <=> (indol-3-yl)acetate + NADH + 2 H+ in the CCO-MIT-LUM. RXN-10715 (EC 1.2.1.3), encoded by ALDH3A2.
- (indol-3-yl)acetamide + H2O <=> (indol-3-yl)acetate + Ammonium in the CCO-CYTOSOL. RXNN-404 (EC 3.5.1.4), encoded by SGSH.
- (indole-3-yl)acetonitrile + 2 H2O <=> (indol-3-yl)acetate + Ammonium in the CCO-CYTOSOL. RXN-1404 (EC 3.5.5.1), encoded by NIT1 or NIT2.
- 2-oxoadipate + NAD+ + CoA <=> CO2 + NADH + glutaryl-CoA in the CCO-MIT-LUM. 2-KETO-ADIPATE-DEHYDROG-RXN (EC 1.2.1.-), encoded by OGDH or DHTKD1.
- oxygen + L-tryptophan <=> N-Formyl-L-kynurenine in the CCO-CYTOSOL. RXN-8665 (EC 1.13.11.11, 1.13.11.52), encoded by TDO2 or IDO2 or IDO1.
- N-Formyl-L-kynurenine + H2O <=> L-kynurenine + Formate + H+ in the CCO-CYTOSOL. ARYLFORMAMIDASE-RXN (EC 3.5.1.9), encoded by AFMID.
- L-kynurenine + 2-Oxoglutarate <=> 4-(2-aminophenyl)-2,4-dioxobutanoate + glutamate in the CCO-CYTOSOL. 2.6.1.7-RXN, encoded by AADAT or GOT2 or CCBL1 or CCBL2.
- 3-hydroxy-L-kynurenine + 2-Oxoglutarate <=> 4-(2-amino-3-hydroxyphenyl)-2,4-dioxobutanoate + glutamate in the CCO-CYTOSOL. RXN-10721 (EC 2.6.1.7), encoded by CCBL1 or AADAT or CCBL2.
- L-kynurenine + H2O <=> anthranilate + L-alanine + H+ in the CCO-CYTOSOL. KYNURENINASE-RXN (EC 3.7.1.3), encoded by KYNU.
- H2O + 3-hydroxy-L-kynurenine <=> L-alanine + 3-hydroxyanthranilate + H+ in the CCO-CYTOSOL. 3-HYDROXY-KYNURENINASE-RXN (EC 3.7.1.3), encoded by KYNU.
- oxygen + 3-hydroxyanthranilate <=> 2-amino-3-carboxymuconate-6-semialdehyde in the CCO-CYTOSOL. 1.13.11.6-RXN, encoded by HAAO.
- L-kynurenine + NADPH + oxygen + H+ <=> H2O + 3-hydroxy-L-kynurenine + NADP+ in the CCO-CYTOSOL. KYNURENINE-3-MONOOXYGENASE-RXN (EC 1.14.13.9), encoded by KMO.
- oxygen + serotonin + H2O <=> hydrogen peroxide + 5-hydroxyindole acetaldehyde + Ammonium in the CCO-CYTOSOL. RXN-10778 (EC 1.4.3.4), encoded by MAOB or MAOA.
- H2O + 5-hydroxyindole acetaldehyde + NAD+ <=> 5-hydroxyindole acetate + NADH + 2 H+ in the CCO-CYTOSOL. RXN-10780 (EC 1.2.1.3), encoded by ALDH2 or ALDH3A2.
- oxygen + tryptamine + H2O <=> hydrogen peroxide + (indol-3-yl)acetaldehyde + Ammonium in the CCO-CYTOSOL. RXN-1401 (EC 1.4.3.4), encoded by MAOA or MAOB.